One subsystem of Lactobacillus paraplantarum DSM 10667 (Tjmoutinho/Lactobacillus), a genome-scale metabolic model of Lactiplantibacillus paraplantarum DSM 10667: 3 reactions and 4 genes.
The model file names no subsystems; reactions are grouped by the subsystem or pathway that their identifiers have in BiGG, VMH, KEGG or MetaCyc, so a group may be only a fragment of its pathway.

- NAD + 4-Hydroxy-5-phenyltetrahydro-1,3-oxazin-2-one <-> NADH + H+ + 5-Phenyl-1,3-oxazinane-2,4-dione in the cytosol. 4-hydroxy-5-phenyltetrahydro-1,3-oxazin-2-one:NAD+ oxidoreductase (EC 1.1.1.1), encoded by 1423789_._3_._peg_._2040 or 1423789_._3_._peg_._2408 or 1423789_._3_._peg_._2501 or 1423789_._3_._peg_._392.
- NADH + H+ + Aldophosphamide <-> NAD + Alcophosphamide in the cytosol. alcophosphamide:NAD+ oxidoreductase (EC 1.1.1.1), encoded by 1423789_._3_._peg_._2040 or 1423789_._3_._peg_._2408 or 1423789_._3_._peg_._2501 or 1423789_._3_._peg_._392.
- NAD + 2-Phenyl-1,3-propanediol monocarbamate <-> NADH + H+ + 3-Carbamoyl-2-phenylpropionaldehyde in the cytosol. 2-phenyl-1,3-propanediol monocarbamate:NAD+ oxidoreductase (EC 1.1.1.1), encoded by 1423789_._3_._peg_._2040 or 1423789_._3_._peg_._2408 or 1423789_._3_._peg_._2501 or 1423789_._3_._peg_._392.

Genes: 1423789_._3_._peg_._2040, 1423789_._3_._peg_._2408, 1423789_._3_._peg_._2501, 1423789_._3_._peg_._392

Subsystem: Drug metabolism - cytochrome P450